Pathway: Selenocompound metabolism - Chlamydia trachomatis RC-L2(s)/3
KEGG pathway ctrw00450
Organism: Chlamydia trachomatis RC-L2(s)/3 (Prokaryotes > Bacteria > Chlamydiota > Chlamydia)
The steps and any description are KEGG's general ones. This genome's genes are matched to them by orthology.
Class: Metabolism > Metabolism of other amino acids

[Reactions]
  L-Selenocysteine => L-Alanine + Hydrogen selenide. L-Selenocysteine + Reduced acceptor <=> Hydrogen selenide + L-Alanine + Acceptor (R03599, EC 4.4.1.16). Catalysed by cysteine desulfurase / selenocysteine lyase: CTRC3_03670.
  L-Selenomethionine => Selenomethionyl-tRNA(Met). ATP + L-Selenomethionine + tRNA(Met) <=> AMP + Diphosphate + Selenomethionyl-tRNA(Met) (R04773, EC 6.1.1.10). Catalysed by methionyl-tRNA synthetase: CTRC3_00170.
  Selenite => Hydrogen selenide. Hydrogen selenide + 3 NADP+ + 3 H2O <=> Selenite + 3 NADPH + 5 H+ (R03596, EC 1.8.1.9). Catalysed by thioredoxin reductase (NADPH): CTRC3_00515.
  Methylselenic acid => Methaneselenol. 2 NADPH + 2 H+ + Methylselenic acid <=> 2 NADP+ + 2 H2O + Methaneselenol (R09372, EC 1.8.1.9). Catalysed by thioredoxin reductase (NADPH): CTRC3_00515.
